D-Glutamine and D-Glutamate Metabolism (SMP0384009)

Organism: Escherichia coli O157:H7 str. EC4115
Category: Metabolite Pathway / Metabolic
Propagated by homology from SMP0000792

Description
L-Glutamine is transported into the cytoplasm through a glutamine ABC transporter. Once inside, L-glutamine is metabolized with glutaminase to produce an L-glutamic acid. This process can be reversed through a glutamine synthetase resulting in L-glutamine. L-glutamic acid can also be transported into the cytoplasm through various methods: a glutamate/aspartate:H+ symporter GltP, a glutamate:sodium symporter, or a glutamate/aspartate ABC transporter. L-Glutamic acid can proceed to L-glutamate metabolism or it can undergo a reversible reaction through a glutamate racemase resulting in D-glutamic acid. This compound can also be obtained from D-glutamine interacting with a glutaminase. D-Glutamic acid reacts with UDP-N-acetylmuramoyl-L-alanine through an ATP-driven UDP-N-acetylmuramoylalanine-D-glutamate ligase resulting in a UDP-N-acetylmuramoyl-L-alanyl-D-glutamate which is then integrated into peptidoglycan biosynthesis. UDP-N-acetylmuramoyl-L-alanine comes from the amino sugar and nucleotide sugar metabolism product, UDP-N-acetylmuraminate which reacts with L-alanine through an ATP-driven UDP-N-acetylmuramate-L-alanine ligase.

References
PMID 2179861, PMID 2129548, PMID 1630901, PMID 9097039, PMID 9278503, PMID 16738553, PMID 18723842, PMID 2882477, PMID 6134228, PMID 2858855, PMID 1355768, PMID 8098327, PMID 7028991, PMID 2197603, PMID 3027504, PMID 8905232